1496.2549.PATRIC.KEGGprot.bhi (csbl/cdifficile_diet_interactions): Pentose phosphate pathway
Organism: an organism or community that the file does not name
16 reactions and 33 genes.
The model file names no subsystems; reactions are grouped by the subsystem or pathway that their identifiers have in BiGG, VMH, KEGG or MetaCyc, so a group may be only a fragment of its pathway.
Gene identifiers with a prefix, such as str:Sterm_0677, appear to be sequence matches in KEGG and can belong to other species.

- 2-Keto-3-deoxy-6-phosphogluconate ⇌ Pyruvate + Glyceraldehyde3-phosphate in the cytosol. 2-Dehydro-3-Deoxy-D-Gluconate-6-Phosphate D-Glyceraldehyde-3-Phosphate-Lyase (EC 4.1.2.-, 4.1.2.14), encoded by str:Sterm_0677 or cdc:CD196_3441.
- Glyceraldehyde3-phosphate + Sedoheptulose7-phosphate ⇌ D-fructose-6-phosphate + D-Erythrose4-phosphate in the cytosol. Transaldolase (EC 2.2.1.2), encoded by cdc:CD196_2172 or jeh:EJN90_09355 or pbq:C3V37_00130.
- D-Xylulose5-phosphate + D-Erythrose4-phosphate ⇌ Glyceraldehyde3-phosphate + 6-O-phosphonato-beta-D-fructofuranose in the cytosol. D-Fructose 6-phosphate:D-glyceraldehyde-3-phosphate glycolaldehyde transferase (EC 2.2.1.1), encoded by cdf:CD630_23210 or apv:Apar_0129 or rfa:A3L23_04943 or cdf:CD630_23220 or cdf:CD630_34590 or cdf:CD630_34600.
- D-Xylulose5-phosphate + alpha-D-Ribose 5-phosphate ⇌ Glyceraldehyde3-phosphate + Sedoheptulose7-phosphate in the cytosol. Transketolase (EC 2.2.1.1), encoded by cdf:CD630_23210 or apv:Apar_0129 or rfa:A3L23_04943 or cdf:CD630_23220 or cdf:CD630_34590 or cdf:CD630_34600.
- deoxyribose-5-phosphate ⇌ Acetaldehyde + Glyceraldehyde3-phosphate in the cytosol. 2-Deoxy-D-Ribose-5-Phosphate Acetaldehyde-Lyase (D-Glyceraldehyde-3-Phosphate-Forming) (EC 4.1.2.4), encoded by cdf:CD630_15020.
- D-arabino-6-Phospho-hex-3-ulose ⇌ 6-O-phosphonato-beta-D-fructofuranose in the cytosol. D-Arabino-Hex-3-Ulose-6-Phosphate Isomerase (EC 5.3.1.27), encoded by metz:METMT2_0695 or mfv:Mfer_1158 or ast:Asulf_00165.
- D-Ribose + ATP ⇌ ADP + H+ + ribose-5-phosphate in the cytosol. Ribokinase (EC 2.7.1.15), encoded by mbj:KQ51_01759 or pvl:AOB99_08105 or cdc:CD196_0315.
- ribose-5-phosphate ⇌ D-Ribulose5-phosphate in the cytosol. 5-phosphoribose isomerase (EC 5.3.1.6), encoded by cdf:CD630_34800 or hor:Hore_17930 or cdf:CD630_23200.
- D-Ribulose5-phosphate ⇌ D-Xylulose5-phosphate in the cytosol. Erythrose-4-Phosphate Epimerase (EC 5.1.3.1), encoded by cdf:CD630_25750 or ciu:G4D55_19145 or cdf:CD630_23190.
- 6-Phospho-D-gluconate + NADP ⇌ NADPH + CO2 + D-Ribulose5-phosphate in the cytosol. Phosphogluconate Dehydrogenase (Decarboxylating) (EC 1.1.1.351, 1.1.1.44), encoded by mkr:MKOR_00050.
- ATP + ribose-5-phosphate ⇌ AMP + H+ + PRPP in the cytosol. 5-phosphoribose pyrophosphorylase (EC 2.7.6.1), encoded by cdf:CD630_35140.
- ATP + 2-keto-3-deoxygluconate ⇌ 2-Dehydro-3-deoxy-D-galactonate 6-phosphate + ADP + H+ in the cytosol. ATP:2-dehydro-3-deoxy-D-gluconate 6-phosphotransferase (EC 2.7.1.45), encoded by cdc:CD196_3453.
- Ribose 1-phosphate ⇌ alpha-D-Ribose 5-phosphate in the cytosol. Phosphoglucomutase (EC 5.4.2.2, 5.4.2.7), encoded by salx:SALLE_v1c03860 or cdc:CD196_1499 or cdc:CD196_1083 or cdc:CD196_2621.
- deoxyribose-1-phosphate ⇌ deoxyribose-5-phosphate in the cytosol. 2-Deoxy-D-ribose 1-phosphate 1,5-phosphomutase (EC 5.4.2.7), encoded by cdc:CD196_1083.
- deoxyribose-5-phosphate + ADP + H+ ⇌ Thyminose + ATP in the cytosol. Deoxyribokinase (EC 2.7.1.15), encoded by mbj:KQ51_01759 or pvl:AOB99_08105 or cdc:CD196_0315.
- Glycerate + ATP ⇌ ADP + H+ + 2-Phospho-D-glycerate in the cytosol. ATP:(R)-glycerate 2-phosphotransferase (EC 2.7.1.-, 2.7.1.165, 2.7.1.31), encoded by cdc:CD196_2876 or caer:CSV91_07250.

Genes: cdc:CD196_2172, jeh:EJN90_09355, pbq:C3V37_00130, cdf:CD630_34800, hor:Hore_17930, cdf:CD630_23200, str:Sterm_0677, cdc:CD196_3441, mbj:KQ51_01759, pvl:AOB99_08105, cdc:CD196_0315, cdc:CD196_3453, salx:SALLE_v1c03860, cdc:CD196_1499, cdc:CD196_1083, cdc:CD196_2621, metz:METMT2_0695, mfv:Mfer_1158, ast:Asulf_00165, cdf:CD630_25750, ciu:G4D55_19145, cdf:CD630_23190, cdf:CD630_35140, cdc:CD196_2876, caer:CSV91_07250, mkr:MKOR_00050, cdf:CD630_23210, apv:Apar_0129, rfa:A3L23_04943, cdf:CD630_23220, cdf:CD630_34590, cdf:CD630_34600, cdf:CD630_15020